A KEGG organism pathway
Organism: Mycetocola spongiae (Prokaryotes > Bacteria > Actinomycetota > Mycetocola)
Derived from the reference map by orthology, which does not show that the pathway is active here.

[Reaction sequence 1]
1. ADP => dADP. dADP + Thioredoxin disulfide + H2O <=> Thioredoxin + ADP (R02017, EC 1.17.4.1). Catalysed by ribonucleoside-diphosphate reductase alpha chain: nrdE (KXZ72_13310); ribonucleoside-diphosphate reductase beta chain: nrdF (KXZ72_13315).
2. dADP <=> dATP. ATP + dADP <=> ADP + dATP (R01137, EC 2.7.4.6). Catalysed by nucleoside-diphosphate kinase: ndk (KXZ72_01170).
3. New starting compound: GDP => dGDP. dGDP + Thioredoxin disulfide + H2O <=> GDP + Thioredoxin (R02019, EC 1.17.4.1). Catalysed by ribonucleoside-diphosphate reductase alpha chain: nrdE; ribonucleoside-diphosphate reductase beta chain: nrdF.
4. dGDP <=> dGTP. ATP + dGDP <=> ADP + dGTP (R01857, EC 2.7.4.6). Catalysed by nucleoside-diphosphate kinase: ndk.
5. New starting compound: CDP => dCDP. dCDP + Thioredoxin disulfide + H2O <=> Thioredoxin + CDP (R02024, EC 1.17.4.1). Catalysed by ribonucleoside-diphosphate reductase alpha chain: nrdE; ribonucleoside-diphosphate reductase beta chain: nrdF.
6. dCDP <=> dCTP. ATP + dCDP <=> ADP + dCTP (R02326, EC 2.7.4.6). Catalysed by nucleoside-diphosphate kinase: ndk.
7. New starting compound: UDP <=> dUDP. dUDP + Thioredoxin disulfide + H2O <=> Thioredoxin + UDP (R02018, EC 1.17.4.1). Catalysed by ribonucleoside-diphosphate reductase alpha chain: nrdE; ribonucleoside-diphosphate reductase beta chain: nrdF.
8. dUDP <=> dUTP. ATP + dUDP <=> ADP + dUTP (R02331, EC 2.7.4.6). Catalysed by nucleoside-diphosphate kinase: ndk.

[Reaction sequence 2]
1. UDP <=> dUDP. Reaction R02018 (nrdE, nrdF), as in step 7 of reaction sequence 1.
2. dUDP <=> dUTP. Reaction R02331 (ndk), as in step 8 of reaction sequence 1.
3. dUTP => dUMP. dUTP + H2O <=> dUMP + Diphosphate (R02100, EC 3.6.1.23). Catalysed by dUTP diphosphatase: dut (KXZ72_02135).
4. dUMP => dTMP. 5,10-Methylenetetrahydrofolate + dUMP + NADPH + H+ <=> Tetrahydrofolate + dTMP + NADP+ (R06613, EC 2.1.1.148). Catalysed by thymidylate synthase (FAD): thyX (KXZ72_05025).
5. dTMP => dTDP. ATP + dTMP <=> ADP + dTDP (R02094, EC 2.7.4.9). Catalysed by dTMP kinase: tmk (KXZ72_07365).
6. dTDP <=> dTTP. ATP + dTDP <=> ADP + dTTP (R02093, EC 2.7.4.6). Catalysed by nucleoside-diphosphate kinase: ndk.

[Reaction sequence 3]
1. IMP => Xanthosine 5'-phosphate. IMP + NAD+ + H2O <=> Xanthosine 5'-phosphate + NADH + H+ (R01130, EC 1.1.1.205). Catalysed by IMP dehydrogenase: guaB (KXZ72_11750), KXZ72_11800.
2. Xanthosine 5'-phosphate => GMP. ATP + Xanthosine 5'-phosphate + Ammonia <=> AMP + Diphosphate + GMP (R01230, EC 6.3.5.2). Catalysed by GMP synthase (glutamine-hydrolysing): guaA (KXZ72_11870). Alternatively: ATP + Xanthosine 5'-phosphate + L-Glutamine + H2O <=> AMP + Diphosphate + GMP + L-Glutamate (R01231, EC 6.3.5.2). Catalysed by GMP synthase (glutamine-hydrolysing): guaA.
3. GMP <=> GDP. ATP + GMP <=> ADP + GDP (R00332, EC 2.7.4.8). Catalysed by guanylate kinase: gmk (KXZ72_02595).
4. GDP <=> GTP. ATP + GDP <=> ADP + GTP (R00330, EC 2.7.4.6). Catalysed by nucleoside-diphosphate kinase: ndk.

[Reaction sequence 4]
1. UMP <=> UDP. ATP + UMP <=> ADP + UDP (R00158, EC 2.7.4.22). Catalysed by uridylate kinase: pyrH (KXZ72_00395).
2. UDP <=> UTP. ATP + UDP <=> ADP + UTP (R00156, EC 2.7.4.6). Catalysed by nucleoside-diphosphate kinase: ndk.
3. UTP => CTP. ATP + UTP + Ammonia <=> ADP + Orthophosphate + CTP (R00571, EC 6.3.4.2). Catalysed by CTP synthase: KXZ72_06015. Alternatively: ATP + UTP + L-Glutamine + H2O <=> ADP + Orthophosphate + CTP + L-Glutamate (R00573, EC 6.3.4.2). Catalysed by CTP synthase: KXZ72_06015.
4. CTP <=> CDP. ATP + CDP <=> ADP + CTP (R00570, EC 2.7.4.6). Catalysed by nucleoside-diphosphate kinase: ndk.

[Reaction sequence 5]
1. IMP => N6-(1,2-Dicarboxyethyl)-AMP. GTP + IMP + L-Aspartate <=> GDP + Orthophosphate + N6-(1,2-Dicarboxyethyl)-AMP (R01135, EC 6.3.4.4). Catalysed by adenylosuccinate synthase: KXZ72_10555.
2. N6-(1,2-Dicarboxyethyl)-AMP => AMP. N6-(1,2-Dicarboxyethyl)-AMP <=> Fumarate + AMP (R01083, EC 4.3.2.2). Catalysed by adenylosuccinate lyase: purB (KXZ72_09915).
3. AMP <=> ADP. ATP + AMP <=> 2 ADP (R00127, EC 2.7.4.3). Catalysed by adenylate kinase: KXZ72_11560.
4. ADP <=> ATP. ATP + NDP <=> ADP + Nucleoside triphosphate (R00331, EC 2.7.4.6). Catalysed by nucleoside-diphosphate kinase: ndk.

[Reaction sequence 6 (genes listed for only part of it)]
1. AMP => IMP. Reaction R00181. No gene is listed for this step.
2. IMP => Inosine. IMP + H2O <=> Inosine + Orthophosphate (R01126, EC 3.1.3.5). Catalysed by 5'-nucleotidase: KXZ72_10360.
3. From the substrate of step 1: AMP => Adenosine. AMP + H2O <=> Adenosine + Orthophosphate (R00183, EC 3.1.3.5). Catalysed by 5'-nucleotidase: KXZ72_10360.
4. Adenosine => Inosine. Adenosine + H2O <=> Inosine + Ammonia (R01560, EC 3.5.4.4). Catalysed by adenosine deaminase: KXZ72_07045.
5. Inosine <=> Hypoxanthine. Inosine + Orthophosphate <=> Hypoxanthine + alpha-D-Ribose 1-phosphate (R01863, EC 2.4.2.1). Catalysed by purine-nucleoside phosphorylase: KXZ72_06895.
6. Hypoxanthine => Xanthine. Reaction R01768 or R01769. No gene is listed for this step.
7. Xanthine => Urate. Reaction R02103 or R02107. No gene is listed for this step.

[Reaction sequence 7 (genes listed for only part of it)]
1. GMP => Guanosine. GMP + H2O <=> Guanosine + Orthophosphate (R01227, EC 3.1.3.5). Catalysed by 5'-nucleotidase: KXZ72_10360.
2. Guanosine <=> Guanine. Guanosine + Orthophosphate <=> Guanine + alpha-D-Ribose 1-phosphate (R02147, EC 2.4.2.1). Catalysed by purine-nucleoside phosphorylase: KXZ72_06895.
3. Guanine => Xanthine. Reaction R01676. No gene is listed for this step.
4. Xanthine => Urate. Reaction R02103 or R02107. No gene is listed for this step.

[Further reactions]
  Adenine <=> AMP. AMP + Diphosphate <=> Adenine + 5-Phospho-alpha-D-ribose 1-diphosphate (R00190, EC 2.4.2.7). Catalysed by adenine phosphoribosyltransferase: KXZ72_05180.
  Adenine => Hypoxanthine. Adenine + H2O <=> Hypoxanthine + Ammonia (R01244, EC 3.5.4.2). Catalysed by adenine deaminase: add (KXZ72_06795), KXZ72_09795.
  Hypoxanthine => IMP. IMP + Diphosphate <=> Hypoxanthine + 5-Phospho-alpha-D-ribose 1-diphosphate (R01132, EC 2.4.2.8). Catalysed by hypoxanthine phosphoribosyltransferase: hpt (KXZ72_11085).
  dGTP => Deoxyguanosine. dGTP + H2O <=> Deoxyguanosine + Triphosphate (R01856, EC 3.1.5.1). Catalysed by dGTPase: KXZ72_01745, dgt (KXZ72_08340).
  dGMP => Deoxyguanosine. dGMP + H2O <=> Deoxyguanosine + Orthophosphate (R01968, EC 3.1.3.5). Catalysed by 5'-nucleotidase: KXZ72_10360.
  Deoxyguanosine <=> Guanine. Deoxyguanosine + Orthophosphate <=> Guanine + 2-Deoxy-D-ribose 1-phosphate (R01969, EC 2.4.2.1). Catalysed by purine-nucleoside phosphorylase: KXZ72_06895.
  Guanine => GMP. GMP + Diphosphate <=> Guanine + 5-Phospho-alpha-D-ribose 1-diphosphate (R01229, EC 2.4.2.8). Catalysed by hypoxanthine phosphoribosyltransferase: hpt.
  dGMP <=> dGDP. ATP + dGMP <=> ADP + dGDP (R02090, EC 2.7.4.8). Catalysed by guanylate kinase: gmk.
  Uracil => UMP. UMP + Diphosphate <=> Uracil + 5-Phospho-alpha-D-ribose 1-diphosphate (R00966, EC 2.4.2.9). Catalysed by uracil phosphoribosyltransferase: upp (KXZ72_08265); pyrimidine operon attenuation protein / uracil phosphoribosyltransferase: pyrR (KXZ72_02560).
  UMP => Uridine. UMP + H2O <=> Uridine + Orthophosphate (R00963, EC 3.1.3.5). Catalysed by 5'-nucleotidase: KXZ72_10360.
  Uridine => Uracil. Uridine + H2O <=> Uracil + D-Ribose (R01080, EC 3.2.2.3). Catalysed by inosine/uridine nucleosidase: KXZ72_14180.
  CMP => Cytidine. CMP + H2O <=> Cytidine + Orthophosphate (R00511, EC 3.1.3.5). Catalysed by 5'-nucleotidase: KXZ72_10360.
  CMP <=> CDP. ATP + CMP <=> ADP + CDP (R00512, EC 2.7.4.25). Catalysed by CMP/dCMP kinase: cmk (KXZ72_05945).
  Cytidine => Uridine. Cytidine + H2O <=> Uridine + Ammonia (R01878, EC 3.5.4.5). Catalysed by cytidine deaminase: KXZ72_08400.
  dUMP => dUDP. ATP + dUMP <=> ADP + dUDP (R02098, EC 2.7.4.9). Catalysed by dTMP kinase: tmk.
  dUMP => Deoxyuridine. dUMP + H2O <=> Deoxyuridine + Orthophosphate (R02102, EC 3.1.3.5). Catalysed by 5'-nucleotidase: KXZ72_10360.
  Deoxyuridine => dUMP. ATP + Deoxyuridine <=> ADP + dUMP (R02099, EC 2.7.1.21). Catalysed by thymidine kinase: KXZ72_07475.
  dCMP => Deoxycytidine. dCMP + H2O <=> Deoxycytidine + Orthophosphate (R01664, EC 3.1.3.5). Catalysed by 5'-nucleotidase: KXZ72_10360.
  dCMP <=> dCDP. ATP + dCMP <=> ADP + dCDP (R01665, EC 2.7.4.25). Catalysed by CMP/dCMP kinase: cmk.
  Deoxycytidine => Deoxyuridine. Deoxycytidine + H2O <=> Deoxyuridine + Ammonia (R02485, EC 3.5.4.5). Catalysed by cytidine deaminase: KXZ72_08400.
  dCTP => dUTP. dCTP + H2O <=> dUTP + Ammonia (R02325, EC 3.5.4.13). Catalysed by dCTP deaminase: dcd (KXZ72_10125).
  dTMP => Thymidine. dTMP + H2O <=> Thymidine + Orthophosphate (R01569, EC 3.1.3.5). Catalysed by 5'-nucleotidase: KXZ72_10360.
  Thymidine => dTMP. ATP + Thymidine <=> ADP + dTMP (R01567, EC 2.7.1.21). Catalysed by thymidine kinase: KXZ72_07475.
  Thymidine <=> Thymine. Thymidine + Orthophosphate <=> Thymine + 2-Deoxy-D-ribose 1-phosphate (R01570, EC 2.4.2.4). Catalysed by thymidine phosphorylase: KXZ72_07050.
  dTTP => dTMP. dTTP + H2O <=> dTMP + Diphosphate (R11323, EC 3.6.1.-). Catalysed by nucleoside triphosphate pyrophosphatase: KXZ72_06875.
  Inosine => Hypoxanthine. Inosine + H2O <=> Hypoxanthine + D-Ribose (R01770, EC 3.2.2.2). Catalysed by inosine/uridine nucleosidase: KXZ72_14180.
  Adenosine <=> Adenine. Adenosine + Orthophosphate <=> Adenine + alpha-D-Ribose 1-phosphate (R01561, EC 2.4.2.1). Catalysed by purine-nucleoside phosphorylase: KXZ72_06895.
  Xanthine => Xanthosine 5'-phosphate. Xanthosine 5'-phosphate + Diphosphate <=> Xanthine + 5-Phospho-alpha-D-ribose 1-diphosphate (R02142, EC 2.4.2.8). Catalysed by hypoxanthine phosphoribosyltransferase: hpt.
  Xanthosine 5'-phosphate => Xanthosine. Xanthosine 5'-phosphate + H2O <=> Xanthosine + Orthophosphate (R02719, EC 3.1.3.5). Catalysed by 5'-nucleotidase: KXZ72_10360.
  Xanthosine <=> Xanthine. Xanthosine + Orthophosphate <=> Xanthine + alpha-D-Ribose 1-phosphate (R02297, EC 2.4.2.1). Catalysed by purine-nucleoside phosphorylase: KXZ72_06895.
  UTP => UMP. UTP + H2O <=> UMP + Diphosphate (R00662, EC 3.6.1.-). Catalysed by nucleoside triphosphate pyrophosphatase: KXZ72_06875.
  CTP => CMP. CTP + H2O <=> CMP + Diphosphate (R00515, EC 3.6.1.-). Catalysed by nucleoside triphosphate pyrophosphatase: KXZ72_06875.
  XTP => Xanthosine 5'-phosphate. XTP + H2O <=> Xanthosine 5'-phosphate + Diphosphate (R02720, EC 3.6.1.66). Catalysed by XTP/dITP diphosphohydrolase: rdgB (KXZ72_14345).
  dIDP <=> dITP. ATP + dIDP <=> ADP + dITP (R03530, EC 2.7.4.6). Catalysed by nucleoside-diphosphate kinase: ndk.
  dITP => 2'-Deoxyinosine 5'-phosphate. dITP + H2O <=> 2'-Deoxyinosine 5'-phosphate + Diphosphate (R03531, EC 3.6.1.66). Catalysed by XTP/dITP diphosphohydrolase: rdgB.
  2'-Deoxyinosine 5'-phosphate => Deoxyinosine. 2'-Deoxyinosine 5'-phosphate + H2O <=> Deoxyinosine + Orthophosphate (R12958, EC 3.1.3.5). Catalysed by 5'-nucleotidase: KXZ72_10360.
  Deoxyinosine <=> Hypoxanthine. Deoxyinosine + Orthophosphate <=> Hypoxanthine + 2-Deoxy-D-ribose 1-phosphate (R02748, EC 2.4.2.1). Catalysed by purine-nucleoside phosphorylase: KXZ72_06895.
  IDP <=> ITP. ATP + IDP <=> ADP + ITP (R00722, EC 2.7.4.6). Catalysed by nucleoside-diphosphate kinase: ndk.
  dAMP <=> dADP. ATP + dAMP <=> ADP + dADP (R01547, EC 2.7.4.3). Catalysed by adenylate kinase: KXZ72_11560.
  dAMP => Deoxyadenosine. dAMP + H2O <=> Deoxyadenosine + Orthophosphate (R02088, EC 3.1.3.5). Catalysed by 5'-nucleotidase: KXZ72_10360.
  Deoxyadenosine => Deoxyinosine. Deoxyadenosine + H2O <=> Deoxyinosine + Ammonia (R02556, EC 3.5.4.4). Catalysed by adenosine deaminase: KXZ72_07045.
  Deoxyadenosine <=> Adenine. Deoxyadenosine + Orthophosphate <=> Adenine + 2-Deoxy-D-ribose 1-phosphate (R02557, EC 2.4.2.1). Catalysed by purine-nucleoside phosphorylase: KXZ72_06895.

Name of this pathway: Nucleotide metabolism - Mycetocola spongiae
KEGG pathway mspo01232
Class: Pathway map

[Modules complete in this genome]
  Adenine ribonucleotide biosynthesis, IMP => ADP,ATP (M00049)
  Guanine ribonucleotide biosynthesis, IMP => GDP,GTP (M00050)
  Pyrimidine ribonucleotide biosynthesis, UMP => UDP/UTP,CDP/CTP (M00052)
  Deoxyribonucleotide biosynthesis, ADP/GDP/CDP/UDP => dATP/dGTP/dCTP/dUTP (M00053)
  Pyrimidine deoxyribonucleotide biosynthesis, UDP => dTTP (M00938)
